One subsystem of 4E07 (sirno/niche_expansion_data), a genome-scale metabolic model of an organism or community that the file does not name: 3 reactions and 3 genes.
The model file names no subsystems; reactions are grouped by the subsystem or pathway that their identifiers have in BiGG, VMH, KEGG or MetaCyc, so a group may be only a fragment of its pathway.

reaction | equation | compartment | EC | gene rule | PMID
Dihydropyrimidinase (5,6-dihydrouracil) | 5,6-dihydrouracil + H2O => H+ + N-Carbamoyl-beta-alanine | cytosol | 3.5.2.2 | SEED_fig_1060_8_peg_4018 | -
B-ureidopropionase | 2 H+ + H2O + N-Carbamoyl-beta-alanine => Beta-Alanine + CO2 + Ammonium | cytosol | 3.5.1.6 | SEED_fig_1060_8_peg_4756 | -
Dihydrouracil dehydrogenase (NADP) | 5,6-dihydrouracil + NADP+ <=> H+ + NADPH + Uracil | cytosol | 1.3.1.2 | SEED_fig_1060_8_peg_4758 | -

Subsystem: Pyrimidine catabolism